One subsystem of bin3.fa_assembly.RAST.mdl (vicru93/Community-scale-metabolic-modelling-in-AD), a genome-scale metabolic model of an organism or community that the file does not name: 5 reactions and 18 genes.
The model file names no subsystems; reactions are grouped by the subsystem or pathway that their identifiers have in BiGG, VMH, KEGG or MetaCyc, so a group may be only a fragment of its pathway.

- CoA + Propionyladenylate => AMP + H+ + Propionyl-CoA in the cytosol. Propionyladenylate:CoA propionyltransferase (EC 6.2.1.1, 6.2.1.17), encoded by bin3.fa_assembly.RAST.CDS.2639_mRNA and bin3.fa_assembly.RAST.CDS.777 and bin3.fa_assembly.RAST.CDS.777_mRNA and bin3.fa_assembly.RAST.CDS.2639. KEGG R00926; MetaNetX MNXR138680.
- Phosphate + Propionyl-CoA <=> CoA + Propionyl phosphate in the cytosol. propanoyl-CoA:phosphate propanoyltransferase (EC 2.3.1.222, 2.3.1.8, 2.3.1.-), encoded by bin3.fa_assembly.RAST.CDS.1260_mRNA and bin3.fa_assembly.RAST.CDS.1260. Rhea 28047, 28049; KEGG R00921; MetaNetX MNXR102416.
- ATP + CoA + Propionate => ADP + Phosphate + Propionyl-CoA in the cytosol. Propanoate:CoA ligase (ADP-forming) (EC 6.2.1.13), encoded by bin3.fa_assembly.RAST.CDS.1290 and bin3.fa_assembly.RAST.CDS.1290_mRNA. Rhea 29846; KEGG R00920; MetaNetX MNXR106752.
- NADH + H+ + Propanal <=> NAD + Optal in the cytosol. Propane-1,3-diol:NAD+ 1-oxidoreductase (EC 1.1.1.202, 1.1.1.1), encoded by bin3.fa_assembly.RAST.CDS.2814 and bin3.fa_assembly.RAST.CDS.2814_mRNA. Rhea 50707; KEGG R02377; MetaNetX MNXR95727.
- CoA + 2-Oxobutyrate + 2 Oxidizedferredoxin => CO2 + H+ + Propionyl-CoA + 2 Reducedferredoxin in the cytosol. 2-oxobutanoate:ferredoxin 2-oxidoreductase (CoA-propanoylating) (EC 1.2.7.1, 1.2.7.2), encoded by bin3.fa_assembly.RAST.CDS.3359_mRNA and bin3.fa_assembly.RAST.CDS.3360_mRNA and bin3.fa_assembly.RAST.CDS.3360 and bin3.fa_assembly.RAST.CDS.3361_mRNA and bin3.fa_assembly.RAST.CDS.3361 and bin3.fa_assembly.RAST.CDS.3359 and bin3.fa_assembly.RAST.CDS.3362 and bin3.fa_assembly.RAST.CDS.3362_mRNA. KEGG R01199; MetaNetX MNXR106860.

Genes: bin3.fa_assembly.RAST.CDS.1260_mRNA, bin3.fa_assembly.RAST.CDS.1260, bin3.fa_assembly.RAST.CDS.2639_mRNA, bin3.fa_assembly.RAST.CDS.777, bin3.fa_assembly.RAST.CDS.777_mRNA, bin3.fa_assembly.RAST.CDS.2639, bin3.fa_assembly.RAST.CDS.1290, bin3.fa_assembly.RAST.CDS.1290_mRNA, bin3.fa_assembly.RAST.CDS.2814, bin3.fa_assembly.RAST.CDS.2814_mRNA, bin3.fa_assembly.RAST.CDS.3359_mRNA, bin3.fa_assembly.RAST.CDS.3360_mRNA, bin3.fa_assembly.RAST.CDS.3360, bin3.fa_assembly.RAST.CDS.3361_mRNA, bin3.fa_assembly.RAST.CDS.3361, bin3.fa_assembly.RAST.CDS.3359, bin3.fa_assembly.RAST.CDS.3362, bin3.fa_assembly.RAST.CDS.3362_mRNA

Subsystem: Propanoate metabolism